One subsystem of 17514 (SBRG/Pseudomonas_putida_GEMs), a genome-scale metabolic model of an organism or community that the file does not name: 5 reactions and 4 genes.
The model file names no subsystems; reactions are grouped by the subsystem or pathway that their identifiers have in BiGG, VMH, KEGG or MetaCyc, so a group may be only a fragment of its pathway.

1. Aminoacetaldehyde CO2 ligase spontaneous reaction
   2-Aminomalonate semialdehyde + H+ → Aminoacetaldehyde + CO2  (cytosol)
   Genes: PP_s0001

2. betaine aldehyde dehydrogenase, EC 1.2.1.8
   Betaine aldehyde + H2O + NAD+ → Glycine betaine + 2 H+ + NADH  (cytosol)
   Genes: PP_5063

3. 2 Oxobutanoate dehydrogenase cytosolic, EC 1.2.7.2
   2-Oxobutanoate + CoA + NAD+ → CO2 + NADH + Propanoyl-CoA  (cytosol)

4. Glycine dehydrogenase (decarboxylating), EC 1.4.4.2
   Glycine + Lipoylprotein S2X → S Aminomethyldihydrolipoylprotein + CO2  (mitochondrion)
   Genes: 12633_05317

5. L-serine ammonia-lyase, EC 4.3.1.15, 4.3.1.17, 4.3.1.19
   L-Serine → H+ + Ammonia + Pyruvate  (cytosol)
   Genes: 12633_02838
   Rhea http://identifiers.org/rhea/19169, http://identifiers.org/rhea/19170

Subsystem: Glycine, serine and threonine metabolism